YL27 (AGStecher/OMM12-Resource): coumarin biosynthesis (via 2-coumarate)
Organism: an organism or community that the file does not name
15 reactions and 4 genes.

reaction | equation | compartment | EC | gene rule | PMID
cellobiose glucohydrolase | H2O + CELB -> 2 beta-D-Glucose | cytosol | 3.2.1.21 | QQR08785_1 or QQR08886_1 or QQR10383_1 or QQR10392_1 | -
cellobiose glucohydrolase | H2O + CELB -> 2 D-Glucose | cytosol | 3.2.1.21 | QQR08785_1 or QQR08886_1 or QQR10383_1 or QQR10392_1 | -
beta-glucosidase (methyl-alpha-D-glucoside) | H2O + alpha-Methyl-D-glucoside <-> D-Glucose + Methanol | cytosol | 3.2.1.21 | QQR08785_1 or QQR08886_1 or QQR10383_1 or QQR10392_1 | -
beta-glucosidase | H2O + beta-Methylglucoside <-> D-Glucose + Methanol | cytosol | 3.2.1.21 | QQR08785_1 or QQR08886_1 or QQR10383_1 or QQR10392_1 | -
beta-D-Glucosyl-2-coumarinate glucohydrolase | H2O + beta-D-Glucosyl-2-coumarinate -> D-Glucose + 2-Coumarinate | cytosol | 3.2.1.21 | QQR08785_1 or QQR08886_1 or QQR10383_1 or QQR10392_1 | -
D-Glucoside glucohydrolase | H2O + D-Glucoside -> D-Glucose + ROH | cytosol | 3.2.1.21 | QQR08785_1 or QQR08886_1 or QQR10383_1 or QQR10392_1 | -
Cyanoglycoside glucohydrolase | H2O + Cyanoglycoside -> D-Glucose + Cyanohydrin | cytosol | 3.2.1.21 | QQR08785_1 or QQR08886_1 or QQR10383_1 or QQR10392_1 | -
cellobiose glucohydrolase | H2O + beta-Cellobiose -> 2 beta-D-Glucose | cytosol | 3.2.1.21 | QQR08785_1 or QQR08886_1 or QQR10383_1 or QQR10392_1 | -
cellobiose glucohydrolase | H2O + alpha-Cellobiose -> 2 ALPHA-D-GLUCOSE | cytosol | 3.2.1.21 | QQR08785_1 or QQR08886_1 or QQR10383_1 or QQR10392_1 | -
Cyanoglycoside glucohydrolase | H2O + Cyanoglycoside -> beta-D-Glucose + Cyanohydrin | cytosol | 3.2.1.21 | QQR08785_1 or QQR08886_1 or QQR10383_1 or QQR10392_1 | -
Cyanoglycoside glucohydrolase | H2O + Cyanoglycoside -> Cyanohydrin + ALPHA-D-GLUCOSE | cytosol | 3.2.1.21 | QQR08785_1 or QQR08886_1 or QQR10383_1 or QQR10392_1 | -
beta-D-Glucosyl-2-coumarinate glucohydrolase | H2O + beta-D-Glucosyl-2-coumarinate -> beta-D-Glucose + 2-Coumarinate | cytosol | 3.2.1.21 | QQR08785_1 or QQR08886_1 or QQR10383_1 or QQR10392_1 | -
beta-D-Glucosyl-2-coumarinate glucohydrolase | H2O + beta-D-Glucosyl-2-coumarinate -> 2-Coumarinate + ALPHA-D-GLUCOSE | cytosol | 3.2.1.21 | QQR08785_1 or QQR08886_1 or QQR10383_1 or QQR10392_1 | -
1,4-beta-D-Glucan glucohydrolase | H2O + Cellulose -> beta-D-Glucose | cytosol | 3.2.1.21 | QQR08785_1 or QQR08886_1 or QQR10383_1 or QQR10392_1 | -
Extracellular cellulose degradation | 499 H2O + Cellulose-e0 -> 500 D-Glucose | extracellular space | 3.2.1.21 | QQR08785_1 or QQR08886_1 or QQR10383_1 or QQR10392_1 | -